One subsystem of Model Exported from COBRA Toolbox (hongzhonglu/yeast_GEM_multi_omics_analysis), a genome-scale metabolic model of Saccharomyces cerevisiae S288C: 12 reactions and 13 genes.

- (2R,3S)-3-isopropylmalate + S-adenosyl-L-methionine => 3-hydroxy-2-isopropyl-4-methoxy-4-oxobutanoate + S-adenosyl-L-homocysteine in the cytoplasm. 3-isopropylmalate 3-methyltransferase, encoded by TMT1 [YER175C].
- 3-methyl-2-oxobutanoate + H+ => CO2 + isobutyraldehyde in the cytoplasm. 3-methyl-2-oxobutanoate decarboxylase, encoded by PDC6 [YGR087C] or PDC1 [YLR044C] or PDC5 [YLR134W].
- H+ + isobutyraldehyde + NADH => isobutanol + NAD in the cytoplasm. aldehyde dehydrogenase (isobutyl alcohol, NAD), encoded by ADH5 [YBR145W] or SFA1 [YDL168W] or ADH1 [YOL086C].
- H+ + isobutyraldehyde + NADPH => isobutanol + NADP(+) in the cytoplasm. aldehyde dehydrogenase (isobutyl alcohol, NADP), encoded by ADH7 [YCR105W] or ADH6 [YMR318C].
- (S)-3-methyl-2-oxopentanoate + H+ => 2-methylbutanal + CO2 in the cytoplasm. 3-methyl-2-oxopentanoate decarboxylase, encoded by THI3 [YDL080C] or PDC6 [YGR087C] or PDC1 [YLR044C] or PDC5 [YLR134W].
- 2-methylbutanal + H+ + NADH => 2-methylbutanol + NAD in the cytoplasm. aldehyde dehydrogenase (2-methylbutanol, NAD), encoded by ADH5 [YBR145W] or SFA1 [YDL168W] or ADH1 [YOL086C].
- 2-methylbutanal + H+ + NADPH => 2-methylbutanol + NADP(+) in the cytoplasm. aldehyde dehydrogenase (2-methylbutanol, NADP), encoded by ADH7 [YCR105W] or YPR1 [YDR368W] or ADH6 [YMR318C].
- 2-methylbutanal + H+ + NADH => 2-methylbutanol + NAD in the cytoplasm. aldehyde dehydrogenase (2-methylbutanol, NAD), encoded by ADH4 [YGL256W] or ADH3 [YMR083W].
- 3-methylbutanal + H+ + NADH => isoamylol + NAD in the cytoplasm. aldehyde dehydrogenase (isoamyl alcohol, NAD), encoded by ADH5 [YBR145W] or SFA1 [YDL168W] or ADH1 [YOL086C]. MetaNetX ID curated (PR #220)
- 3-methylbutanal + H+ + NADH => isoamylol + NAD in the cytoplasm. aldehyde dehydrogenase (isoamyl alcohol, NAD), encoded by ADH4 [YGL256W] or ADH3 [YMR083W]. MetaNetX ID curated (PR #220)
- 3-methylbutanal + H+ + NADPH => isoamylol + NADP(+) in the cytoplasm. aldehyde dehydrogenase (isoamyl alcohol, NADP), encoded by ADH7 [YCR105W] or ADH6 [YMR318C]. MetaNetX ID curated (PR #220)
- H+ + isobutyraldehyde + NADH => isobutanol + NAD in the cytoplasm. aldehyde dehydrogenase (isobutyl alcohol, NAD), encoded by ADH4 [YGL256W] or ADH3 [YMR083W].

Subsystem: Complex alcohol metabolism